Organism: Homo sapiens
Category: Metabolite Pathway / Metabolic

Summary:
A triglyceride (TG, triacylglycerol, TAG, or triacylglyceride) is an ester derived from glycerol and three fatty acids. Triglycerides are the main constituents of body fat in humans and other animals, as well as vegetable fat. They are also present in the blood to enable the bidirectional transference of adipose fat and blood glucose from the liver, and are a major component of human skin oils. (Wikipedia) De novo biosynthesis of triglycerides is also known as the phosphatidic acid pathway, and it is mainly associated with the liver and adipose tissue. All membrane-localized enzymes are coloured dark green in the image. First, dihydroxyacetone phosphate (or glycerone phosphate) from glycolysis is used by the cytosolic enzyme glycerol-3-phosphate dehydrogenase [NAD(+)] to synthesize sn-glycerol 3-phosphate. Second, the mitochondrial outer membrane enzyme glycerol-3-phosphate acyltransferase esterifies an acyl-group to the sn-1 position of sn-glycerol 3-phosphate to form 1-acyl-sn-glycerol 3-phosphate (lysophosphatidic acid or LPA). The next three steps are localized to the endoplasmic reticulum membrane. The enzyme 1-acyl-sn-glycerol-3-phosphate acyltransferase converts LPA into phosphatidic acid (1,2-diacyl-sn-glycerol 3-phosphate) by esterifying an acyl-group to the sn-2 position of the glycerol backbone. Next, magnesium-dependent phosphatidate phosphatase catalyzes the conversion of phosphatidic acid into diacylglycerol. Last, the enzyme diacylglycerol O-acyltransferase synthesizes triacylglycerol from diacylglycerol and a fatty acyl-CoA.

Reactions and transport:
1. NADH + Dihydroxyacetone phosphate + Hydrogen Ion => NAD + Glycerol 3-phosphate; catalysed by Glycerol-3-phosphate dehydrogenase [NAD(+)], cytoplasmic (GPD1)
2. Isotetracosanoyl-CoA + Glycerol 3-phosphate => Coenzyme A + LPA(i-24:0/0:0); catalysed by Glycerol-3-phosphate acyltransferase 1, mitochondrial (GPAM)
3. Anteisopentadecanoyl-CoA + LPA(i-24:0/0:0) => Coenzyme A + PA(i-24:0/a-15:0); catalysed by 1-acyl-sn-glycerol-3-phosphate acyltransferase alpha (AGPAT1)
4. PA(i-24:0/a-15:0) + Water => DG(i-24:0/a-15:0/0:0) + Phosphate; catalysed by Phosphatidate phosphatase LPIN1 (LPIN1)
5. Heneicosanoyl-CoA + DG(i-24:0/a-15:0/0:0) => Coenzyme A + TG(i-24:0/a-15:0/21:0); catalysed by Diacylglycerol O-acyltransferase 1 (DGAT1)

Linked pathways:
Glycolysis via Dihydroxyacetone phosphate

Proteins:
Glycerol-3-phosphate acyltransferase 1, mitochondrial (GPAM, Q9HCL2); Glycerol-3-phosphate dehydrogenase [NAD(+)], cytoplasmic (GPD1, P21695); 1-acyl-sn-glycerol-3-phosphate acyltransferase alpha (AGPAT1, Q99943); Diacylglycerol O-acyltransferase 1 (DGAT1, O75907); Phosphatidate phosphatase LPIN1 (LPIN1, Q14693)

Metabolites:
Anteisopentadecanoyl-CoA; Coenzyme A; DG(i-24:0/a-15:0/0:0); Dihydroxyacetone phosphate; Glycerol 3-phosphate; Heneicosanoyl-CoA; Hydrogen Ion; Isotetracosanoyl-CoA; LPA(i-24:0/0:0); NAD; NADH; PA(i-24:0/a-15:0); Phosphate; TG(i-24:0/a-15:0/21:0); Water

References:
PMID 18238778, PMID 21873652, PMID 16214399, PMID 8944226, PMID 24549054, PMID 7772607, PMID 14702039, PMID 17974005

Pathway: De Novo Triacylglycerol Biosynthesis TG(i-24:0/a-15:0/21:0) (SMP0042866, PW043770)